KBase model GCF_001011035.1: Phenylalanine, tyrosine and tryptophan biosynthesis
Organism: Streptomyces sp. CNQ-509
19 reactions and 18 genes.
The model file names no subsystems; reactions are grouped by the subsystem or pathway that their identifiers have in BiGG, VMH, KEGG or MetaCyc, so a group may be only a fragment of its pathway.

- NADP + Pretyrosine -> NADPH + CO2 + L-Tyrosine in the cytosol. L-arogenate:NADP+ oxidoreductase (EC 1.3.1.78, 1.3.1.79), encoded by AA958_RS04910 and AA958_RS31860.
- ATP + Shikimate <-> ADP + H+ + 3-phosphoshikimate in the cytosol. ATP:shikimate 3-phosphotransferase (EC 2.7.1.71), encoded by AA958_RS03190.
- Phosphoenolpyruvate + 3-phosphoshikimate <-> Phosphate + 5-O--1-Carboxyvinyl-3-phosphoshikimate in the cytosol. Phosphoenolpyruvate:3-phosphoshikimate 5-O-(1-carboxyvinyl)-transferase (EC 2.5.1.19), encoded by AA958_RS23585 and AA958_RS29480.
- 5-O--1-Carboxyvinyl-3-phosphoshikimate -> Phosphate + Chorismate in the cytosol. 5-O-(1-Carboxyvinyl)-3-phosphoshikimate phosphate-lyase (chorismate-forming) (EC 4.2.3.5), encoded by AA958_RS03195.
- L-Glutamine + Chorismate -> Pyruvate + L-Glutamate + H+ + Anthranilate in the cytosol. Chorismate pyruvate-lyase (amino-accepting) (EC 4.1.3.27), encoded by AA958_RS06180.
- Anthranilate + PRPP -> PPi + H+ + N-5-phosphoribosyl-anthranilate in the cytosol. N-(5-Phospho-D-ribosyl)anthranilate:pyrophosphate phosphoribosyl-transferase (EC 2.4.2.18), encoded by AA958_RS06815.
- N-5-phosphoribosyl-anthranilate -> 1-(2-carboxyphenylamino)-1-deoxyribulose 5-phosphate in the cytosol. N-(5-Phospho-beta-D-ribosyl)anthranilate ketol-isomerase (EC 5.3.1.24), no gene assigned.
- H+ + 1-(2-carboxyphenylamino)-1-deoxyribulose 5-phosphate -> H2O + CO2 + Indoleglycerol phosphate in the cytosol. 1-(2-Carboxyphenylamino)-1-deoxy-D-ribulose-5-phosphate carboxy-lyase(cyclizing) (EC 4.1.1.48), encoded by AA958_RS06160.
- Indoleglycerol phosphate <-> Glyceraldehyde3-phosphate + indol in the cytosol. (1S,2R)-1-C-(indol-3-yl)glycerol 3-phosphate D-glyceraldehyde-3-phosphate-lyase (EC 4.1.2.8, 4.2.1.20), encoded by AA958_RS06150 and AA958_RS06155.
- L-Serine + indol -> H2O + L-Tryptophan in the cytosol. L-serine hydro-lyase (adding indole; L-tryptophan-forming) (EC 4.2.1.122, 4.2.1.20), encoded by AA958_RS06150 and AA958_RS06155.
- NH3 + Chorismate -> H2O + Pyruvate + H+ + Anthranilate in the cytosol. chorismate pyruvate-lyase (amino-accepting; anthranilate-forming) (EC 4.1.3.27), encoded by AA958_RS06180.
- Chorismate -> Prephenate in the cytosol. Chorismate pyruvatemutase (EC 5.4.99.5), no gene assigned.
- H+ + Prephenate -> H2O + CO2 + Phenylpyruvate in the cytosol. prephenate hydro-lyase (decarboxylating; phenylpyruvate-forming) (EC 4.2.1.51, 4.2.1.91), encoded by AA958_RS15720.
- Oxaloacetate + Pretyrosine <-> L-Aspartate + Prephenate in the cytosol. L-arogenate:2-oxoglutarate aminotransferase (EC 2.6.1.57, 2.6.1.78), encoded by AA958_RS15940.
- NADP + Shikimate <-> NADPH + H+ + 3-Dehydroshikimate in the cytosol. Shikimate:NADP+ 3-oxidoreductase (EC 1.1.1.25, 1.1.1.282), encoded by AA958_RS03200.
- H2O + Phosphoenolpyruvate + D-Erythrose4-phosphate -> Phosphate + DAHP in the cytosol. Phosphoenolpyruvate:D-erythrose-4-phosphate C-(1-carboxyvinyl)transferase (phosphate hydrolysing, 2-carboxy-2-oxoethyl-forming) (EC 2.5.1.54, 4.1.2.15), encoded by AA958_RS06680 and AA958_RS30770.
- DAHP -> Phosphate + 5-Dehydroquinate in the cytosol. 2-Dehydro-3-deoxy-D-arabino-heptonate 7-phosphate phosphate-lyase (cyclyzing) (EC 4.2.3.4), encoded by AA958_RS03185.
- 5-Dehydroquinate -> H2O + 3-Dehydroshikimate in the cytosol. 3-Dehydroquinate hydro-lyase (EC 4.2.1.10), encoded by AA958_RS03180.
- NAD + Pretyrosine -> NADH + CO2 + L-Tyrosine in the cytosol. L-arogenate:NAD+ oxidoreductase (EC 1.3.1.43, 1.3.1.79), encoded by AA958_RS04910 and AA958_RS31860.